Phosphatidylcholine Biosynthesis PC(22:0/22:0) (SMP0087133, PW088152)

Organism: Rattus norvegicus
Category: Metabolite Pathway / Metabolic
Propagated by homology from PW015686

Summary
Phosphatidylcholines (PC) are a class of phospholipids that incorporate a phosphocholine headgroup into a diacylglycerol backbone. They are the most abundant phospholipid in eukaryotic cell membranes and has both structural and signalling roles. In eukaryotes, there exist two phosphatidylcholine biosynthesis pathways: the Kennedy pathway and the methylation pathway. The Kennedy pathway begins with the direct phosphorylation of free choline into phosphocholine followed by conversion into CDP-choline and subsequently phosphatidylcholine. It is the major synthesis route in animals. The methylation pathway involves the 3 successive methylations of phosphatidylethanolamine to form phosphatidylcholine. The first reaction of the Kennedy pathway involves the cytosol-localized enzyme choline/ethanolamine kinase catalyzing the conversion of choline into phosphocholine. Second, choline-phosphate cytidylyltransferase, localized to the endoplasmic reticulum membrane, catalyzes the conversion of phosphocholine to CDP-choline. Last, choline/ethanolaminephosphotransferase catalyzes phosphatidylcholine biosynthesis from CDP-choline. It requires either magnesium or manganese ions as cofactors. A parallel Kennedy pathway forms phosphatidylethanolamine from ethanolamine - the only difference being a different enzyme, ethanolamine-phosphate cytidylyltransferase, catalyzing the second step. Phosphatidylethanolamine is also synthesized from phosphatidylserine in the mitochondrial membrane by phosphatidylserine decarboxylase. Phosphatidylethanolamine funnels into the methylation pathway in which phosphatidylethanolamine N-methyltransferase (PEMT) then catalyzes three sequential N-methylation steps to convert phosphatidylethanolamine to phosphatidylcholine. PEMT uses S-adenosyl-L-methionine as a methyl donor.

Reactions
1. PS(22:0/22:0) => Carbon dioxide + PE(22:0/22:0); catalyst: Phosphatidylserine decarboxylase proenzyme, mitochondrial (Pisd)
2. Transport: PE(22:0/22:0) [Endoplasmic Reticulum Membrane] => PE(22:0/22:0) [Mitochondrial membrane]
3. Transport: PE(22:0/22:0) [Mitochondrial Inner Membrane] => PE(22:0/22:0) [Mitochondrial membrane]
4. S-Adenosylmethionine + PE(22:0/22:0) => S-Adenosylhomocysteine + PE-NMe(22:0/22:0); catalyst: Phosphatidylethanolamine N-methyltransferase (Pemt)
5. PE-NMe(22:0/22:0) + S-Adenosylmethionine => S-Adenosylhomocysteine + PE-NMe2(22:0/22:0); catalyst: Phosphatidylethanolamine N-methyltransferase (Pemt); EC 2.1.1.71
6. PE-NMe2(22:0/22:0) + S-Adenosylmethionine => S-Adenosylhomocysteine + PC(22:0/22:0); catalyst: Phosphatidylethanolamine N-methyltransferase (Pemt); EC 2.1.1.71
7. Transport: PC(22:0/22:0) [Endoplasmic Reticulum Membrane] => PC(22:0/22:0) [Mitochondrial membrane]
8. Ethanolamine + Adenosine triphosphate => Adenosine diphosphate + Hydrogen Ion + O-Phosphoethanolamine; catalyst: Choline/ethanolamine kinase (Chka); EC 2.7.1.82
9. Cytidine triphosphate + O-Phosphoethanolamine => CDP-Ethanolamine + Pyrophosphate; catalyst: Ethanolamine-phosphate cytidylyltransferase (Pcyt2); EC 2.7.7.14
10. CDP-Ethanolamine + DG(22:0/22:0/0:0) => Cytidine monophosphate + PE(22:0/22:0); catalyst: Cholinephosphotransferase 1 (Chpt1)
11. Choline + Adenosine triphosphate => Adenosine diphosphate + Phosphorylcholine; catalyst: Choline/ethanolamine kinase (Chka)
12. Cytidine triphosphate + Phosphorylcholine => CDP-Choline + Pyrophosphate; catalyst: Choline-phosphate cytidylyltransferase (Pcyt1a); EC 2.7.7.15
13. DG(22:0/22:0/0:0) + CDP-Choline => Cytidine monophosphate + PC(22:0/22:0) + Hydrogen Ion; catalyst: Cholinephosphotransferase 1 (Chpt1)

Proteins
Phosphatidylethanolamine N-methyltransferase (Pemt, Q08388); Phosphatidylserine decarboxylase proenzyme, mitochondrial (Pisd, D3ZAW2); Choline-phosphate cytidylyltransferase A (Pcyt1a, P19836); Ethanolamine-phosphate cytidylyltransferase (Pcyt2, O88637); Choline kinase alpha (Chka, Q01134); Cholinephosphotransferase 1 (Chpt1, Q66H21)

Metabolites
Adenosine diphosphate; Adenosine triphosphate; CDP-Choline; CDP-Ethanolamine; Carbon dioxide; Choline; Cytidine monophosphate; Cytidine triphosphate; DG(22:0/22:0/0:0); Ethanolamine; Hydrogen Ion; O-Phosphoethanolamine; PC(22:0/22:0); PE(22:0/22:0); PE-NMe(22:0/22:0); PE-NMe2(22:0/22:0); PS(22:0/22:0); Phosphorylcholine; Pyrophosphate; S-Adenosylhomocysteine; S-Adenosylmethionine

References
PMID 10493918, PMID 15489334, PMID 22673903, PMID 2166941, PMID 8381041